bin_010 (David-Lee86/min-com-choc): pyridoxal 5'-phosphate biosynthesis I
Organism: an organism or community that the file does not name
7 reactions and 10 genes.

- H+ + pyruvate + D-glyceraldehyde 3-phosphate -> 1-deoxy-D-xylulose 5-phosphate + CO2 in the cytosol. 1-Deoxy-D-xylulose-5-phosphate pyruvate-lyase (carboxylating), encoded by (bin_010_contig22_23446_24387_-) or (bin_010_contig26_219301_220044_+) or (bin_010_contig26_218267_219349_+) or (bin_010_contig22_24405_25487_-).
- 1-deoxy-D-xylulose 5-phosphate + 3-amino-1-hydroxyacetone 1-phosphate -> H+ + pyridoxine 5'-phosphate + phosphate + 2 H2O in the cytosol. pyridoxine 5'-phosphate synthase, encoded by (bin_010_contig8_115948_116670_-) or (bin_010_contig9_22851_23117_-).
- dioxygen + pyridoxine 5'-phosphate -> hydrogen peroxide + pyridoxal 5'-phosphate in the cytosol. Pyridoxine 5-phosphate:oxygen oxidoreductase (deaminating), encoded by bin_010_contig18_99529_100167_+.
- 4-phosphooxy-L-threonine + NAD+ -> 3-amino-1-hydroxyacetone 1-phosphate + CO2 + NADH in the cytosol. RXN-13179, encoded by bin_010_contig8_116667_117545_-.
- 4-phosphooxy-L-threonine + 2-oxoglutarate <-> (3R)-3-hydroxy-2-oxo-4 phosphooxybutanoate + L-glutamate in the cytosol. 3-O-phospho-L-serine:2-oxoglutarate aminotransferase, encoded by (bin_010_contig14_77180_77734_-) or (bin_010_contig14_77731_78357_-).
- D-erythrose 4-phosphate + NAD+ + H2O -> 4-phospho-D-erythronate + NADH + 2 H+ in the cytosol. D-erythrose 4-phosphate:NAD+ oxidoreductase, no gene assigned.
- 4-phospho-D-erythronate + NAD+ -> H+ + (3R)-3-hydroxy-2-oxo-4 phosphooxybutanoate + NADH in the cytosol. 4-phospho-D-erythronate:NAD+ 2-oxidoreductase, no gene assigned.